B_wexlerae (DriesClose/Validation-PaRMMoSaHN): dTMP de novo biosynthesis (mitochondrial)
Organism: an organism or community that the file does not name
10 reactions and 3 genes.

1. 5,10-Methylenetetrahydrofolate:dUMP C-methyltransferase (rxn01520_c0), EC 2.1.1.45
   5-10-Methylenetetrahydrofolate + dUMP → Dihydrofolate + dTMP  (cytosol)
   Genes: KMAKEL_03085
   KEGG R02101; MetaNetX MNXR104889

2. TMDSf (rxn11007_c0), EC 2.1.1.45
   5-10-Methylenetetrahydrofolate + dUMP + FMNH2 ⇌ H+ + FMN + Tetrahydrofolate + dTMP  (cytosol)
   Genes: KMAKEL_03085

3. 5,6,7,8-Tetrahydrofolate:NAD+ oxidoreductase (rxn00684_c0), EC 1.5.1.3, 1.5.1.4
   NAD + Tetrahydrofolate ⇌ H+ + NADH + Dihydrofolate  (cytosol)
   Genes: KMAKEL_18645
   KEGG R00936; MetaNetX MNXR97402

4. 5,6,7,8-Tetrahydrofolate:NADP+ oxidoreductase (rxn00686_c0), EC 1.5.1.3, 1.5.1.4
   NADP + Tetrahydrofolate ⇌ H+ + NADPH + Dihydrofolate  (cytosol)
   Genes: KMAKEL_18645
   KEGG R00939; MetaNetX MNXR97401

5. Dihydrofolate:NAD+ oxidoreductase (rxn01601_c0), EC 1.5.1.3, 1.5.1.4
   NAD + Dihydrofolate ⇌ H+ + NADH + Folate  (cytosol)
   Genes: KMAKEL_18645
   KEGG R02235; MetaNetX MNXR97399

6. Dihydrofolate:NADP+ oxidoreductase (rxn01602_c0), EC 1.5.1.3, 1.5.1.4
   H+ + NADPH + Folate → NADP + Dihydrofolate  (cytosol)
   Genes: KMAKEL_18645
   KEGG R02236; MetaNetX MNXR97400

7. 5,6,7,8-tetrahydrofolate:NADP+ oxidoreductase (rxn12649_c0), EC 1.5.1.3, 1.5.1.4
   2 H+ + 2 NADPH + Folate → 2 NADP + Tetrahydrofolate  (cytosol)
   Genes: KMAKEL_18645
   KEGG R00940; MetaNetX MNXR104810

8. 5,10-Methylenetetrahydrofolate:glycine hydroxymethyltransferase (rxn00692_c0), EC 2.1.2.1
   H2O + Glycine + 5-10-Methylenetetrahydrofolate ⇌ L-Serine + Tetrahydrofolate  (cytosol)
   Genes: KMAKEL_02910
   KEGG R00945; MetaNetX MNXR100142

9. 5,10-methylenetetrahydromethanopterin:glycine hydroxymethyltransferase (rxn15964_c0), EC 2.1.2.1
   L-Serine + H4MPT → H2O + Glycine + 5,10-Methylenetetrahydromethanopterin  (cytosol)
   Genes: KMAKEL_02910 Closed in the default model.

10. 5,6,7,8-Tetrahydrofolate:NAD+ oxidoreductase (rxn14120_c0), EC 1.5.1.3, 1.5.1.4
   2 H+ + 2 NADH + Folate → 2 NAD + Tetrahydrofolate  (cytosol)
   Genes: KMAKEL_18645
   KEGG R00937; MetaNetX MNXR104809

Genes: KMAKEL_18645, KMAKEL_02910, KMAKEL_03085